One subsystem of EMBL GEMs Peptoniphilus grossensis ph5, a genome-scale metabolic model of Peptoniphilus grossensis ph5: 7 reactions and 1 gene.
The model file names no subsystems; reactions are grouped by the subsystem or pathway that their identifiers have in BiGG, VMH, KEGG or MetaCyc, so a group may be only a fragment of its pathway.

- Two linked disacharide tetrapeptide and tripeptide murein units (uncrosslinked, middle of chain) => N-Acetyl-D-glucosamine(anhydrous)N-Acetylmuramyl-tripeptide + N-Acetyl-D-glucosamine(anhydrous)N-Acetylmuramyl-tetrapeptide in the periplasm. Murein lytic transglycosylase (murein4p3p) (periplasm), no gene assigned.
- N-Acetyl-D-glucosamine(anhydrous)N-Acetylmuramyl-tripeptide + H2O => L-alanine-D-glutamate-meso-2,6-diaminoheptanedioate + N-Acetyl-D-glucosamine(anhydrous)N-Acetylmuramic acid in the periplasm. N-Acetyl-D-glucosamine(anhydrous)N-Acetylmuramyl-tripeptide amidase (periplasm), no gene assigned.
- ATP [cytosol] + H2O [cytosol] + L-alanine-D-glutamate-meso-2,6-diaminoheptanedioate [periplasm] => L-alanine-D-glutamate-meso-2,6-diaminoheptanedioate [cytosol] + ADP [cytosol] + H+ [cytosol] + Phosphate [cytosol]. Tripeptide (LalaDgluMdap) transport via ABC system (periplasm), no gene assigned.
- L-alanine-D-glutamate-meso-2,6-diaminoheptanedioate + H2O => Meso-2,6-Diaminoheptanedioate + L-alanine-D-glutamate in the cytosol. L-alanyl-gamma-D-glutamyl-meso-diaminopimelate hydrolase, no gene assigned.
- L-alanine-D-glutamate <=> L-alanine-L-glutamate in the cytosol. L-alanyl-gamma-glutamate epimerase (EC 5.1.1.20), no gene assigned.
- L-alanine-L-glutamate + H2O => L-Alanine + L-Glutamate in the cytosol. L-alanyl-gamma-L-glutamate peptidase (EC 3.4.13.18), encoded by HGPG_RS03980 [WP_019124771_1].
- N-Acetyl-D-glucosamine(anhydrous)N-Acetylmuramyl-tetrapeptide + H2O => L-alanine-D-glutamate-meso-2,6-diaminoheptanedioate-D-alanine + N-Acetyl-D-glucosamine(anhydrous)N-Acetylmuramic acid in the periplasm. N-Acetyl-D-glucosamine(anhydrous)N-Acetylmuramyl-tetrapeptide amidase (periplasm), no gene assigned.

Subsystem: Murein Recycling